Streptomycin biosynthesis in Blastochloris viridis
Subsystem of KBase model GCF_001402875.1, a genome-scale metabolic model of Blastochloris viridis. It holds 7 reactions and 5 genes.
The model file names no subsystems; reactions are grouped by the subsystem or pathway that their identifiers have in BiGG, VMH, KEGG or MetaCyc, so a group may be only a fragment of its pathway.

- H2O + Inositol 3-phosphate => Phosphate + L-Inositol in the cytosol. 1D-myo-Inositol 3-phosphate phosphohydrolase (EC 3.1.3.25), encoded by BVIR_RS01150. KEGG R01187.
- NAD + L-Inositol <=> NADH + H+ + 2-Inosose in the cytosol. myo-Inositol:NAD+ 2-oxidoreductase (EC 1.1.1.18), encoded by BVIR_RS04555. KEGG R01183.
- ATP + D-Glucose <=> ADP + H+ + D-glucose-6-phosphate in the cytosol. ATP:D-glucose 6-phosphotransferase (EC 2.7.1.1, 2.7.1.2), encoded by BVIR_RS13950. KEGG R00299.
- Glucose-1-phosphate + TTP => PPi + dTDPglucose in the cytosol. dTTP:alpha-D-glucose-1-phosphate thymidylyltransferase (EC 2.7.7.24), no gene assigned. KEGG R02328.
- dTDPglucose => H2O + dTDP-4-oxo-6-deoxy-D-glucose in the cytosol. dTDPglucose 4,6-hydro-lyase (EC 4.2.1.46), encoded by BVIR_RS04525. KEGG R06513.
- dTDP-4-oxo-6-deoxy-D-glucose <=> dTDP-4-oxo-L-rhamnose in the cytosol. dTDP-4-dehydro-6-deoxy-D-glucose 3,5-epimerase (EC 5.1.3.13), encoded by BVIR_RS03155. KEGG R06514.
- NADPH + H+ + dTDP-4-oxo-L-rhamnose => NADP + dTDP-rhamnose in the cytosol. dTDP-6-deoxy-L-mannose:NADP+ 4-oxidoreductase (EC 1.1.1.133), no gene assigned. KEGG R02777.

Genes: BVIR_RS03155, BVIR_RS04525, BVIR_RS04555, BVIR_RS01150, BVIR_RS13950